I46 (AGStecher/OMM12-Resource): pyruvate fermentation to (R)-acetoin I
Organism: [Clostridium] innocuum
8 reactions and 3 genes.

reaction | equation | compartment | EC | gene rule | PMID
rxn15373_c0: (R)-Acetoin:NAD+ oxidoreductase | NAD + (-)-acetoin <=> H+ + NADH + DTYL | cytosol | 1.1.1.303 | QQR24540_1 | -
rxn00003_c0: pyruvate:pyruvate acetaldehydetransferase (decarboxylating) | H+ + 2 Pyruvate => CO2 + ALCTT | cytosol | 2.2.1.6, 4.1.3.18 | QQR24661_1 or QQR26763_1 | -
rxn02185_c0: 2-Acetolactate pyruvate-lyase (carboxylating) | ALCTT + TPP <=> Pyruvate + 2-Hydroxyethyl-ThPP | cytosol | 2.2.1.6, 4.1.3.18 | QQR24661_1 or QQR26763_1 | -
rxn00011_c0: pyruvate:thiamin diphosphate acetaldehydetransferase (decarboxylating) | H+ + Pyruvate + TPP => CO2 + 2-Hydroxyethyl-ThPP | cytosol | 2.2.1.6, 4.1.3.18 | QQR24661_1 or QQR26763_1 | -
rxn03194_c0: (S)-2-Aceto-2-hydroxybutanoate pyruvate-lyase (carboxylating) | 2-Hydroxyethyl-ThPP + 2-Oxobutyrate <=> TPP + 2-Aceto-2-hydroxybutanoate | cytosol | 2.2.1.6, 4.1.3.18 | QQR24661_1 or QQR26763_1 | -
rxn15491_c0: (S)-2-Acetolactate pyruvate-lyase (carboxylating) | TPP + (2S)-2-hydroxy-2-methyl-3-oxobutanoate <=> Pyruvate + 2-Hydroxyethyl-ThPP | cytosol | 2.2.1.6, 4.1.3.18 | QQR24661_1 or QQR26763_1 | -
rxn08043_c0: pyruvate:2-oxobutanoate acetaldehydetransferase (decarboxylating) | H+ + Pyruvate + 2-Oxobutyrate => CO2 + 2-Aceto-2-hydroxybutanoate | cytosol | 2.2.1.6, 4.1.3.18 | QQR24661_1 or QQR26763_1 | -
rxn15021_c0: pyruvate:pyruvate acetaldehydetransferase (decarboxylating) | H+ + 2 Pyruvate => CO2 + (2S)-2-hydroxy-2-methyl-3-oxobutanoate | cytosol | 2.2.1.6, 4.1.3.18 | QQR24661_1 or QQR26763_1 | -

Genes: QQR24661_1, QQR26763_1, QQR24540_1